homocysteine and cysteine interconversion in Brevundimonas naejangsanensis
Subsystem of Brevundimonas-naejangsanensis (paromita98/RECONSTRUCTION-OF-GENOME-SCALE-METABOLIC-MODEL), a genome-scale metabolic model of Brevundimonas naejangsanensis. It holds 24 reactions and 11 genes.

reaction | equation | compartment | EC | gene rule | PMID
L-Cystine L-Cysteine-lyase (deaminating) | H2O + L-Cystine ⇌ Pyruvate + NH3 + Thiocysteine | cytosol | 4.4.1.1, 4.2.1.15 | NZ_CP032707_1_117154_118422 or NZ_CP032707_1_2207085_2208209 or NZ_CP032707_1_2831237_2832364 or NZ_CP032707_1_457311_458441 or NZ_CP032707_1_954593_955837 | -
Selenomethionine methanethiol-lyase (deaminating) | H2O + Selenomethionine ⇌ NH3 + 2-Oxobutyrate + Methaneselenol | cytosol | 4.4.1.1, 4.2.1.15 | NZ_CP032707_1_117139_118419 or NZ_CP032707_1_2207085_2208209 or NZ_CP032707_1_457311_458441 or NZ_CP032707_1_954605_955834 | -
Selenocystathionine Lysteine-lyase (deaminating) | H2O + Selenocystathionine ⇌ NH3 + 2-Oxobutyrate + Selenocysteine | cytosol | 4.4.1.1, 4.2.1.15 | NZ_CP032707_1_117154_118422 or NZ_CP032707_1_2207085_2208209 or NZ_CP032707_1_457311_458441 or NZ_CP032707_1_954593_955837 | -
O-Acetylhomoserine succinate-lyase (adding cysteine) | Selenocysteine + O-Acetylhomoserine ⇌ H+ + Acetate + Selenocystathionine | cytosol | 2.5.1.48 | NZ_CP032707_1_2207082_2208209 or NZ_CP032707_1_457314_458420 | -
O-Acetyl-L-homoserine succinate-lyase (adding cysteine) | O-Acetyl-L-homoserine + L-Cysteine ⇌ H+ + Acetate + Cystathionine | cytosol | 2.5.1.48 | NZ_CP032707_1_2207082_2208209 or NZ_CP032707_1_457314_458420 | -
L-cystathionine cysteine-lyase (deaminating; 2-oxobutanoate-forming) | H2O + Cystathionine → NH3 + 2-Oxobutyrate + L-Cysteine | cytosol | 4.4.1.1, 4.2.1.15 | NZ_CP032707_1_117154_118422 or NZ_CP032707_1_2207085_2208209 or NZ_CP032707_1_457311_458441 or NZ_CP032707_1_954593_955837 | -
L-Cysteine hydrogen-sulfide-lyase (deaminating; pyruvate-forming) | H2O + L-Cysteine → H+ + Pyruvate + NH3 + H2S | cytosol | 4.4.1.1, 4.2.1.15 | NZ_CP032707_1_117154_118422 or NZ_CP032707_1_2207085_2208209 or NZ_CP032707_1_2831237_2832364 or NZ_CP032707_1_457311_458441 or NZ_CP032707_1_954593_955837 | -
L-serine hydro-lyase (adding hydrogen sulfide, L-cysteine-forming) | H+ + L-Serine + H2S ⇌ H2O + L-Cysteine | cytosol | 4.2.1.22, 4.2.1.21 | NZ_CP032707_1_2205674_2207035 | -
O-Succinyl-L-homoserine succinate-lyase (adding cysteine) | H+ + Succinate + Cystathionine ⇌ L-Cysteine + O-Succinyl-L-homoserine | cytosol | 2.5.1.48 | NZ_CP032707_1_2207082_2208209 or NZ_CP032707_1_457314_458420 | -
O-Succinyl-L-homoserine succinate-lyase (adding cysteine) | L-Cysteine + O-Succinyl-L-homoserine ⇌ H+ + Succinate + (2R)-2-azaniumyl-4-{[(2R)-2-azaniumyl-2-carboxylatoethyl]sulfanyl}butanoate | cytosol | 2.5.1.48 | NZ_CP032707_1_2207082_2208209 or NZ_CP032707_1_457314_458420 | -
O4-succinyl-L-homoserine:L-selenocysteine Se-(3-amino-3-carboxypropyl)transferase | Selenocysteine + O-Succinylhomoserine ⇌ H+ + Succinate + Selenocystathionine | cytosol | 2.5.1.48 | NZ_CP032707_1_2207082_2208209 or NZ_CP032707_1_457314_458420 | -
O4-succinyl-L-homoserine:hydrogen sulfide S-(3-amino-3-carboxypropyl)transferase | H2S + O-Succinyl-L-homoserine ⇌ Succinate + Homocysteine | cytosol | 2.5.1.48 | NZ_CP032707_1_2207082_2208209 or NZ_CP032707_1_457314_458420 | -
L-Serine hydro-lyase (adding homocysteine) | L-Serine + Homocysteine ⇌ H2O + Cystathionine | cytosol | 4.2.1.22, 4.2.1.21 | NZ_CP032707_1_2205674_2207035 | -
Cystathionine L-homocysteine-lyase (deaminating) | H2O + Cystathionine → Pyruvate + NH3 + Homocysteine | cytosol | 4.4.1.13, 4.4.1.6, 4.4.1.8 | NZ_CP032707_1_2831285_2832376 | -
L-serine hydro-lyase (adding homocysteine; L-cystathionine-forming) | L-Serine + Homocysteine ⇌ H2O + (2R)-2-azaniumyl-4-{[(2R)-2-azaniumyl-2-carboxylatoethyl]sulfanyl}butanoate | cytosol | 4.2.1.22, 4.2.1.21 | NZ_CP032707_1_2205674_2207035 | -
L-cystathionine L-homocysteine-lyase (deaminating; pyruvate-forming) | H2O + (2R)-2-azaniumyl-4-{[(2R)-2-azaniumyl-2-carboxylatoethyl]sulfanyl}butanoate → Pyruvate + NH3 + Homocysteine | cytosol | 4.4.1.13, 4.4.1.6, 4.4.1.8 | NZ_CP032707_1_2831285_2832376 | -
Selenocystathionine L-homocysteine-lyase (deaminating) | H2O + Selenocystathionine → Pyruvate + NH3 + Selenohomocysteine | cytosol | 4.4.1.13, 4.4.1.6, 4.4.1.8 | NZ_CP032707_1_2831285_2832376 | -
L-Serine hydro-lyase (adding homocysteine) | L-Serine + Selenohomocysteine ⇌ H2O + Selenocystathionine | cytosol | 4.2.1.22, 4.2.1.21 | NZ_CP032707_1_2205674_2207035 | -
O-phosphorylhomoserine:selenocysteine Se-(3-amino-3-carboxypropyl)transferase | Selenocysteine + O-Phosphorylhomoserine ⇌ Phosphate + H+ + Selenocystathionine | cytosol | 2.5.1.48 | NZ_CP032707_1_2207082_2208209 or NZ_CP032707_1_457314_458420 | -
O-succinylhomoserine lyase (methanethiol) | MTTL + O-Succinyl-L-homoserine → H+ + L-Methionine + Succinate | cytosol | 2.5.1.48 | NZ_CP032707_1_2207082_2208209 or NZ_CP032707_1_457314_458420 | -
O-phosphorylhomoserine:selenocysteine Se-(3-amino-3-carboxypropyl)transferase | O-Phospho-L-homoserine + Selenocysteine → Phosphate + Selenocystathionine | cytosol | 2.5.1.48 | NZ_CP032707_1_2207082_2208209 or NZ_CP032707_1_457314_458420 | -
S-Alkyl-L-cysteine alkylthiol-lyase (deaminating) | H2O + H+ + S-Alkyl-L-cysteine → Pyruvate + NH3 + Alkyl thiol | cytosol | 4.4.1.13, 4.4.1.6, 4.4.1.8 | NZ_CP032707_1_2831285_2832376 | -
RS-CH2-CH(NH3+)COO- thiol-lyase (deaminating) | H2O + H+ + S-Aryl-L-cysteine → Pyruvate + NH3 + RSH | cytosol | 4.4.1.13, 4.4.1.6, 4.4.1.8 | NZ_CP032707_1_2831285_2832376 | -
2-Aminobut-2-enoate aminohydrolase (spontaneous) | H2O + 2-Aminobut-2-enoate → NH3 + 2-Oxobutyrate | cytosol | 4.4.1.1, 4.2.1.15 | NZ_CP032707_1_117139_118419 or NZ_CP032707_1_2207085_2208209 or NZ_CP032707_1_457311_458441 or NZ_CP032707_1_954605_955834 | -